# Chloroalkane and chloroalkene degradation - Yersinia pestis A1122
KEGG pathway ypt00625
Organism: Yersinia pestis A1122 (Prokaryotes > Bacteria > Enterobacteria > Yersinia)
Derived from the reference map by orthology, which does not show that the pathway is active here.
Class: Metabolism > Xenobiotics biodegradation and metabolism

Reactions
- trans-3-Chloro-2-propene-1-ol => trans-3-Chloroallyl aldehyde. trans-3-Chloro-2-propene-1-ol + NAD+ <=> trans-3-Chloroallyl aldehyde + NADH + H+ (R05233, EC 1.1.1.1). Catalysed by S-(hydroxymethyl)glutathione dehydrogenase / alcohol dehydrogenase: alcohol dehydrogenase class III (A1122_18405); acetaldehyde dehydrogenase / alcohol dehydrogenase: A1122_15255.
- cis-3-Chloro-2-propene-1-ol => cis-3-Chloroallyl aldehyde. cis-3-Chloro-2-propene-1-ol + NAD+ <=> cis-3-Chloroallyl aldehyde + NADH + H+ (R05234, EC 1.1.1.1). Catalysed by S-(hydroxymethyl)glutathione dehydrogenase / alcohol dehydrogenase: alcohol dehydrogenase class III; acetaldehyde dehydrogenase / alcohol dehydrogenase: A1122_15255.
